iCN718 strain model 470.2931: Intracellular demand
Organism: Acinetobacter baumannii strain 470.2931
8 reactions.

Boundary reactions, cytosol, leaves the system: L-Methionine; protein; RNA c; Cav c; Phospholipid c; Lipids c; Lps c; Biomass: total.